Lipopolysaccharide biosynthesis in Acidaminococcus fermentans DSM 20731
Subsystem of AGORA 1.03 Acidaminococcus fermentans DSM 20731, a genome-scale metabolic model of Acidaminococcus fermentans DSM 20731. It holds 30 reactions and 14 genes.

reaction | equation | compartment | EC | gene rule | PMID
KDOPSr: 3-deoxy-D-manno-octulosonic-acid 8-phosphate synthease, reversible | D-Arabinose 5-phosphate + Water + Phosphoenolpyruvate <=> 3-Deoxy-D-manno-octulosonate 8-phosphate + hydrogenphosphate | cytosol | - | g.2555.peg.21 | -
KDOPP: 3-deoxy-manno-octulosonate-8-phosphatase | Water + 3-Deoxy-D-manno-octulosonate 8-phosphate => 3-Deoxy-D-manno-2-octulosonate + hydrogenphosphate | cytosol | 3.1.3.45 | g.2555.peg.477 | -
KDOCT2: 3-deoxy-manno-octulosonate cytidylyltransferase | CTP + 3-Deoxy-D-manno-2-octulosonate => CMP-3-deoxy-D-manno-octulosonate + Diphosphate | cytosol | 2.7.7.38 | g.2555.peg.133 or g.2555.peg.429 | -
CDOSKT: 3-deoxy-D-manno-octulosonic acid transferase | CMP-3-deoxy-D-manno-octulosonate + KDO-lipid IV(A) <=> CMP + proton + KDO(2)-lipid IV(A) | cytosol | - | g.2555.peg.797 | -
EDTXS1: Endotoxin Synthesis (lauroyl transferase) | Dodecanoyl-ACP (n-C12:0ACP) + KDO(2)-lipid IV(A) => acyl carrier protein + KDO(2)-lipid IV(A) with laurate | cytosol | 2.3.1.241 | g.2555.peg.218 or g.2555.peg.70 | -
EDTXS2: Endotoxin Synthesis (myristoyl transferase) | KDO(2)-lipid IV(A) with laurate + Myristoyl-ACP (n-C14:0ACP) => acyl carrier protein + KDO(2)-lipid (A) | cytosol | 2.3.1.243 | unknown gene | -
HEPT1: heptosyltransferase I (LPS core synthesis) | ADP-L-glycero-D-manno-heptose + KDO(2)-lipid (A) => ADP + proton + heptosyl-kdo2-lipidA | cytosol | 2.4 | g.2555.peg.95 | -
HEPT2: heptosyltransferase II (LPS core synthesis) | ADP-L-glycero-D-manno-heptose + heptosyl-kdo2-lipidA => ADP + proton + heptosyl-heptosyl-kdo2-lipidA | cytosol | 2 | g.2555.peg.176 | -
HEPK1: LPS heptose kinase I (LPS core synthesis) | ATP + heptosyl-heptosyl-kdo2-lipidA => ADP + proton + phospho-heptosyl-heptosyl-kdo2-lipidA | cytosol | - | unknown gene | -
HEPT3: heptosyltransferase III (LPS core synthesis) | ADP-L-glycero-D-manno-heptose + phospho-heptosyl-heptosyl-kdo2-lipidA => ADP + proton + heptosyl-phospho-heptosyl-heptosyl-kdo2-lipidA | cytosol | - | unknown gene | -
HEPK2: LPS heptose kinase II (LPS core synthesis) | ATP + heptosyl-phospho-heptosyl-heptosyl-kdo2-lipidA => ADP + proton + phospho-heptosyl-phospho-heptosyl-heptosyl-kdo2-lipidA | cytosol | - | unknown gene | -
MOAT3C: 3-deoxy-D-manno-octulosonic acid transferase III (LPS core biosynthesis) | CMP-3-deoxy-D-manno-octulosonate + phospho-heptosyl-phospho-heptosyl-heptosyl-kdo2-lipidA => CMP + proton + kdo-phospho-heptosyl-phospho-heptosyl-heptosyl-kdo2-lipidA | cytosol | - | unknown gene | -
RHAT1: rhamnosyltransferase I (LPS core biosynthesis) | dTDP-L-rhamnose + kdo-phospho-heptosyl-phospho-heptosyl-heptosyl-kdo2-lipidA => dTDP + proton + inner core oligosaccharide lipid A (E coli) | cytosol | - | unknown gene | -
GLCTR1: glucosyltransferase I (LPS core synthesis) | inner core oligosaccharide lipid A (E coli) + UDPglucose => glucosyl-inner core oligosaccharide lipid A + proton + UDP | cytosol | - | unknown gene | -
GALT1: galactosyltransferase I (LPS core synthesis) | glucosyl-inner core oligosaccharide lipid A + UDPglucose => galactosyl-glucosyl-inner core oligosaccharide lipid A + proton + UDP | cytosol | - | unknown gene | -
GLCTR2: glucosyltransferase II (LPS core synthesis) | galactosyl-glucosyl-inner core oligosaccharide lipid A + UDPglucose => glucosyl-galactosyl-glucosyl-inner core oligosaccharide lipid A + proton + UDP | cytosol | - | unknown gene | -
GLCTR3: glucosyltransferase III (LPS core synthesis) | glucosyl-galactosyl-glucosyl-inner core oligosaccharide lipid A + UDPglucose => glucosyl-glucosyl-galactosyl-glucosyl-inner core oligosaccharide lipid A + proton + UDP | cytosol | - | unknown gene | -
HEPT4: heptosyltransferase IV (LPS core synthesis) | ADP-L-glycero-D-manno-heptose + glucosyl-glucosyl-galactosyl-glucosyl-inner core oligosaccharide lipid A => ADP + core oligosaccharide lipid A + proton | cytosol | 2.4.1.56 | unknown gene | -
MOAT: 3-deoxy-D-manno-octulosonic acid transferase | CMP-3-deoxy-D-manno-octulosonate + 2,3,23-Tetrakis(beta-hydroxymyristoyl)-D-glucosaminyl-1,6-beta-D-glucosamine 1,4-bisphosphate => CMP + proton + KDO-lipid IV(A) | cytosol | 2.4.99.12 | g.2555.peg.797 | -
S7PIr: sedoheptulose 7-phosphate isomerase (reversible) | Sedoheptulose 7-phosphate <=> D-Glycero-D-manno-heptose 7-phosphate | cytosol | - | unknown gene | -
GMHEPK: D-glycero-D-manno-heptose 7-phosphate kinase | ATP + D-Glycero-D-manno-heptose 7-phosphate => ADP + D-Glycero-D-manno-heptose 1,7-bisphosphate + proton | cytosol | - | unknown gene | -
GMHEPPA: D-glycero-D-manno-heptose 1,7-bisphosphate phosphatase | D-Glycero-D-manno-heptose 1,7-bisphosphate + Water => D-Glycero-D-manno-heptose 1-phosphate + hydrogenphosphate | cytosol | - | g.2555.peg.921 | -
GMHEPAT: D-glycero-D-manno-hepose 1-phosphate adenyltransferase | ATP + D-Glycero-D-manno-heptose 1-phosphate + proton => ADP-D-glycero-D-manno-heptose + Diphosphate | cytosol | 2.7.7.70 | unknown gene | -
AGMHE: ADP-D-glycero-D-manno-heptose epimerase | ADP-D-glycero-D-manno-heptose => ADP-L-glycero-D-manno-heptose | cytosol | 5.1.3.20 | g.2555.peg.768 | -
TDPDRRr: dTDP-4-dehydrorhamnose reductase, reversible | dTDP-4-dehydro-6-deoxy-L-mannose(2-) + proton + Nicotinamide adenine dinucleotide phosphate - reduced <=> dTDP-L-rhamnose + Nicotinamide adenine dinucleotide phosphate | cytosol | - | g.2555.peg.1173 or g.2555.peg.1173 | -
UHGADA: UDP-3-O-acetylglucosamine deacetylase | Water + UDP-3-O-(3-hydroxytetradecanoyl)-N-acetylglucosamine => acetate + UDP-3-O-(3-hydroxytetradecanoyl)-D-glucosamine | cytosol | 3.5.1.108 | unknown gene | -
U23GAAT: UDP-3-O-(3-hydroxymyristoyl)glucosamine acyltransferase | (R)-3-Hydroxytetradecanoyl-[acyl-carrier protein] + UDP-3-O-(3-hydroxytetradecanoyl)-D-glucosamine => acyl carrier protein + proton + UDP-2,3-bis(3-hydroxytetradecanoyl)glucosamine | cytosol | 2.3.1.191 | g.2555.peg.86 | -
LPADSS: Lipid A disaccaride synthase | 2,3-Bis(3-hydroxytetradecanoyl)-beta-D-glucosaminyl 1-phosphate + UDP-2,3-bis(3-hydroxytetradecanoyl)glucosamine => proton + Lipid A Disaccharide + UDP | cytosol | 2.4.1.182 | g.2555.peg.527 | -
TDSK: Tetraacyldisaccharide 4kinase | ATP + Lipid A Disaccharide => ADP + proton + 2,3,23-Tetrakis(beta-hydroxymyristoyl)-D-glucosaminyl-1,6-beta-D-glucosamine 1,4-bisphosphate | cytosol | 2.7.1.130 | unknown gene | -
USHD: UDP-sugar hydrolase | Water + UDP-2,3-bis(3-hydroxytetradecanoyl)glucosamine => 2 proton + 2,3-Bis(3-hydroxytetradecanoyl)-beta-D-glucosaminyl 1-phosphate + UMP | cytosol | 3.6.1.54 | unknown gene | -